A KEGG organism pathway
Organism: Rickettsia prowazekii Rp22 (Prokaryotes > Bacteria > Alphaproteobacteria > Rickettsia)
Genes are placed on KEGG's reference pathway by orthology. The organism may not use every step.

## Interactions and regulation (reference wiring, genes placed by orthology)
- Key: -> activation, -| inhibition, => induced expression, =| repressed expression, --- binding, -+- dissociation, ..> indirect effect, -/- lost interaction, ... state change.
- barA -> rpr22_CDS231 [pleD] (phosphorylation)
- dnaA => naB
- the complex of clpP + clpX -| czcR
- czcR => ftsQ; ftsZ; ftsA; ftsW; murG; rpr22_CDS231 [pleD]

## Genes
- lon1 (rpr22_CDS441): ATP-dependent protease La [K01338; EC 3.4.21.53]
- clpP (rpr22_CDS502): ATP-dependent Clp protease proteolytic subunit [K01358; EC 3.4.21.92]
- dnaA (rpr22_CDS577): Chromosomal replication initiator protein DnaA [K02313]
- naB (rpr22_CDS524): Replicative DNA helicase [K02314; EC 5.6.2.3]
- rpr22_CDS231: Regulatory components of sensory transduction system [K02488; EC 2.7.7.65]
- murG (rpr22_CDS402): UDP-N-acetylglucosamine--N-acetylmuramyl-(pentapeptide)pyrophosphoryl-undecaprenol N-acetylglucosamine transferase [K02563; EC 2.4.1.227]
- ftsZ (rpr22_CDS643): Cell division protein ftsZ [K03531]
- clpX (rpr22_CDS670): ATP-dependent clp protease ATP-binding subunit ClpX [K03544]
- ftsW (rpr22_CDS401): Cell division protein ftsW [K03588; EC 2.4.99.28]
- ftsQ (rpr22_CDS244): Cell division protein ftsQ [K03589]
- ftsA (rpr22_CDS245): Cell division protein ftsA [K03590]
- barA (rpr22_CDS224): Histidine kinase sensor protein [K07716; EC 2.7.13.3]
- rpr22_CDS154: Putative membrane-associated zinc metalloprotease [K11749; EC 3.4.24.-]
- czcR (rpr22_CDS069): Transcriptional activator protein CzcR [K13584]

The pathway described above: Cell cycle - Caulobacter - Rickettsia prowazekii Rp22
KEGG pathway rpq04112
Class: Cellular Processes > Cell growth and death

Cell cycle progression of Caulobacter crescentus is implemented by an elaborate transcriptional regulatory network. During the life cycle, Caulobacter divides asymmetrically producing two distinct cell types with specialized development programs. The sessile stalked cell immediately initiates a new round of division cycle, whereas the motile swarmer cell remains in the G1 phase for a defined interval before differentiating into the stalked cell and entering into the S phase. The division process is centered around three master regulator proteins, DnaA, GcrA, and CtrA. DnaA and GcrA together drive the synthesis of proteins needed to complete DNA replication. CtrA controls the transcription of a diverse group of genes, which are required for essential morphological, metabolic, and cell cycle events.
